B_wexlerae (DriesClose/Validation-PaRMMoSaHN): mycobacterial sulfolipid biosynthesis
Organism: an organism or community that the file does not name
6 reactions and 3 genes.

1. Dodecanoyl-[acyl-carrier-protein] hydrolase, EC 3.1.2.21
   H2O + Dodecanoyl-ACP -> H+ + ACP + ddca  (cytosol)
   Genes: KMAKEL_13390 or KMAKEL_16875 or KMAKEL_19135
   KEGG R04014; MetaNetX MNXR108591

2. fatty-acyl-ACP hydrolase, EC 3.1.2.14
   H2O + Decanoyl-ACP -> H+ + ACP + Decanoate  (cytosol)
   KEGG R08158; MetaNetX MNXR111735

3. fatty-acyl-ACP hydrolase, EC 3.1.2.14
   H2O + Myristoyl-ACP -> H+ + ACP + Myristic acid  (cytosol)
   KEGG R08159; MetaNetX MNXR111736

4. fatty-acyl-ACP hydrolase, EC 3.1.2.14
   H2O + Octanoyl-ACP -> H+ + ACP + octanoate  (cytosol)
   KEGG R08157; MetaNetX MNXR111734

5. fatty-acyl-ACP hydrolase, EC 3.1.2.14
   H2O + Octadecanoyl-ACP -> H+ + ACP + ocdca  (cytosol)

6. RXN-9548, EC 3.1.2.14
   H2O + Stearoyl-[acyl-carrier protein] -> H+ + ACP + ocdca  (cytosol)